Shewanella frigidimarina NCIMB 400 (ModelSEED/ProjectNotebooks): Porphyrin and chlorophyll metabolism
Organism: Shewanella frigidimarina NCIMB 400
28 reactions and 23 genes.
The model file names no subsystems; reactions are grouped by the subsystem or pathway that their identifiers have in BiGG, VMH, KEGG or MetaCyc, so a group may be only a fragment of its pathway.

1. (S)-4-Amino-5-oxopentanoate 4,5-aminomutase (rxn01629), EC 5.4.3.8
   5-Aminolevulinate ⇌ L-Glutamate1-semialdehyde  (cytosol)
   Genes: peg_2861

2. L-glutamate-semialdehyde: NADP+ (rxn06591), EC 1.2.1.70
   NADPH + L-Glutamyl-tRNA-Glu + H+ ⇌ NADP + L-Glutamate1-semialdehyde + tRNA-Glu  (cytosol)
   Genes: peg_686

3. L-Glutamate:tRNA(Glu) ligase (AMP-forming) (rxn06937), EC 6.1.1.17, 6.1.1.24
   L-Glutamate + ATP + tRNA-Glu + H+ → PPi + AMP + L-Glutamyl-tRNA-Glu  (cytosol)
   Genes: peg_2605

4. ATP:cobinamide Cobeta-adenosyltransferase (rxn05029), EC 2.5.1.17
   Cobinamide + ATP ⇌ Triphosphate + Adenosyl cobinamide  (cytosol)
   Genes: peg_838

5. ATP:cob(I)yrinic acid-a,c-diamide Cobeta-adenosyltransferase (rxn03535), EC 2.5.1.17
   Cob(I)yrinate diamide + ATP ⇌ Triphosphate + Adenosyl cobyrinate diamide  (cytosol)
   Genes: peg_838

6. cob(I)alamin adenosyltransferase (rxn08194), EC 2.5.1.17
   Cbl + ATP ⇌ Triphosphate + Calomide  (cytosol)
   Genes: peg_838

7. Adenosylcobalamin 5'-phosphate synthase (rxn03538), EC 2.7.8.26
   Adenosylcobinamide-GDP + alpha-Ribazole ⇌ Calomide + GMP  (cytosol)
   Genes: peg_835

8. adenosylcobyric acid synthase (glutamine-hydrolysing) (rxn03540), EC 6.3.5.10
   4 H2O + 4 ATP + 4 L-Glutamine + Adenosyl cobyrinate diamide ⇌ 4 L-Glutamate + Adenosylcobyric acid + 4 Phosphate + 4 ADP + 4 H+  (cytosol)
   Genes: peg_837

9. adenosylcobyric acid:(R)-1-aminopropan-2-ol ligase (ADP-forming) (rxn05054), EC 6.3.1.10
   Adenosylcobyric acid + 1-Aminopropan-2-ol + ATP ⇌ Phosphate + Adenosyl cobinamide + ADP + H+  (cytosol)
   Genes: peg_2848

10. Adenosyl cobinamide kinase (rxn03536), EC 2.7.1.156
   Adenosyl cobinamide + ATP ⇌ ADP + Adenosyl cobinamide phosphate + H+  (cytosol)
   Genes: peg_836

11. adenosylcobyric acid:(R)-1-aminopropan-2-yl phosphate ligase (rxn04384), EC 6.3.1.10
   (R)-1-Aminopropan-2-yl phosphate + Adenosylcobyric acid + ATP ⇌ Phosphate + ADP + Adenosyl cobinamide phosphate + 2 H+  (cytosol)
   Genes: peg_2848

12. Adenosyl cobinamide phosphate guanyltransferase (rxn03537), EC 2.7.7.62
   GTP + Adenosyl cobinamide phosphate + H+ ⇌ Adenosylcobinamide-GDP + PPi  (cytosol)
   Genes: peg_836

13. rxn04413, EC 2.7.1.156
   Adenosyl cobinamide + GTP ⇌ GDP + Adenosyl cobinamide phosphate + H+  (cytosol)
   Genes: peg_836

14. 5-Aminolevulinate hydro-lyase(adding 5-aminolevulinate and (rxn00029), EC 4.2.1.24
   2 5-Aminolevulinate → 2 H2O + Porphobilinogen + H+  (cytosol)
   Genes: peg_447

15. Porphobilinogen ammonia-lyase (polymerizing) (rxn00060), EC 2.5.1.61, 4.3.1.8
   H2O + 4 Porphobilinogen → Hydroxymethylbilane + 4 NH3  (cytosol)
   Genes: peg_422

16. Hydroxymethylbilane hydro-lyase(cyclizing) (rxn02264), EC 4.2.1.75
   Hydroxymethylbilane ⇌ UroporphyrinogenIII + H2O  (cytosol)
   Genes: peg_421

17. S-Adenosyl-L-methionine:uroporphyrin-III C-methyltransferase (rxn02287), EC 2.1.1.107
   UroporphyrinogenIII + 2 S-Adenosyl-L-methionine ⇌ Precorrin 2 + 2 S-Adenosyl-homocysteine + 2 H+  (cytosol)
   Genes: peg_3061 or peg_1458

18. S-Adenosyl-L-methionine:uroporphyrin-III C-methyltransferase (rxn02774), EC 1.3.1.76
   NAD + Precorrin 2 ⇌ Sirohydrochlorin + NADH + H+  (cytosol)
   Genes: peg_2585 or peg_3061 or peg_1458

19. S-Adenosyl-L-methionine:uroporphyrin-III C-methyltransferase (rxn02056), EC 4.99.1.4
   Siroheme + 2 H+ ⇌ Sirohydrochlorin + Fe2+  (cytosol)
   Genes: peg_2585

20. Fe(II):oxygen oxidoreductase (rxn00056), EC 1.16.3.1
   4 Fe2+ + O2 + 4 H+ ⇌ 4 fe3 + 2 H2O  (cytosol)
   Genes: peg_1777

21. Protoporphyrin ferro-lyase (rxn00224), EC 4.99.1.1
   Fe2+ + Protoporphyrin ⇌ Heme + 2 H+  (cytosol)
   Genes: peg_2738

22. Heme O synthase (rxn08707), EC 2.5.1.-
   H2O + Heme + Farnesyldiphosphate ⇌ PPi + hemeO  (cytosol)
   Genes: peg_240 or peg_213

23. Uroporphyrinogen-III carboxy-lyase (rxn02288), EC 4.1.1.37
   UroporphyrinogenIII + 4 H+ ⇌ 4 CO2 + CoproporphyrinogenIII  (cytosol)
   Genes: peg_463

24. coproporphyrinogen-III:S-adenosyl-L-methionine (rxn04704), EC 1.3.98.3, 1.3.99.22
   2 S-Adenosyl-L-methionine + CoproporphyrinogenIII ⇌ 2 L-Methionine + ProtoporphyrinogenIX + 2 CO2 + 2 5'-Deoxyadenosine  (cytosol)
   Genes: peg_42

25. Coproporphyrinogen:oxygen oxidoreductase(decarboxylating) (rxn02303), EC 1.3.3.3
   CoproporphyrinogenIII + O2 + 2 H+ ⇌ 2 H2O + ProtoporphyrinogenIX + 2 CO2  (cytosol)
   Genes: peg_30

26. Nicotinate-nucleotide:dimethylbenzimidazole (rxn02897), EC 2.4.2.21
   Nicotinate ribonucleotide + Dimethylbenzimidazole ⇌ Niacin + H+ + alpha-Ribazole 5'-phosphate  (cytosol)
   Genes: peg_834

27. alpha-ribazole 5-phosphate phosphatase (rxn03150), EC 3.1.3.73
   H2O + alpha-Ribazole 5'-phosphate → Phosphate + alpha-Ribazole + H+  (cytosol)
   Genes: peg_831

28. Uroporphyrinogen I carboxy-lyase (rxn03384), EC 4.1.1.37
   UroporphyrinogenI + 4 H+ ⇌ CoproporphyrinogenI + 4 CO2  (cytosol)
   Genes: peg_463